Path2Models BMID000000142322: Folate biosynthesis
Organism: Propionibacterium avidum 44067
19 reactions and 8 genes.
The model assigns no subsystems; reactions are grouped by the KEGG pathway of their KEGG reaction, so a group may be only a fragment of its pathway. Arrows are two-way because the pipeline did not curate directions.

- H(+) + NADH(2-) + folate <=> dihydrofolate(2-) + NAD(+) in the intracellular. dihydrofolate:NAD+ oxidoreductase (EC 1.5.1.3), encoded by PALO_RS02570 [PALO_02590].
- H(+) + NADH(2-) + dihydrofolate(2-) <=> (6S)-5,6,7,8-tetrahydrofolate + NAD(+) in the intracellular. 5,6,7,8-tetrahydrofolate:NAD+ oxidoreductase (EC 1.5.1.3), encoded by PALO_RS02570 [PALO_02590].
- 2 H(+) + 2 NADH(2-) + folate <=> (6S)-5,6,7,8-tetrahydrofolate + 2 NAD(+) in the intracellular. 5,6,7,8-tetrahydrofolate:NAD+ oxidoreductase (EC 1.5.1.3), encoded by PALO_RS02570 [PALO_02590].
- H(+) + dihydrofolate(2-) + NADPH <=> NADP(+) + (6S)-5,6,7,8-tetrahydrofolate in the intracellular. 5,6,7,8-tetrahydrofolate:NADP+ oxidoreductase (EC 1.5.1.3), encoded by PALO_RS02570 [PALO_02590].
- H(+) + NADPH + folate <=> dihydrofolate(2-) + NADP(+) in the intracellular. dihydrofolate:NADP+ oxidoreductase (EC 1.5.1.3), encoded by PALO_RS02570 [PALO_02590].
- H(+) + dihydrofolate(2-) + ADP + phosphate <=> ATP + L-glutamate + 7,8-dihydropteroate in the intracellular. 7,8-dihydropteroate:L-glutamate ligase (ADP-forming) (EC 6.3.2.12, 6.3.2.17), encoded by PALO_RS06825 [PALO_06790].
- 2-Amino-4-hydroxy-6-hydroxymethyl-7,8-dihydropteridine diphosphate + 4-aminobenzoate <=> diphosphate(3-) + 7,8-dihydropteroate in the intracellular. 2-amino-4-hydroxy-6-hydroxymethyl-7,8-dihydropteridine-diphosphate:4-aminobenzoate 2-amino-4-hydroxydihydropteridine-6-methenyltransferase (EC 2.5.1.15), encoded by folP [PALO_09170].
- H2O + 7,8-dihydropteroate <=> 4-aminobenzoate + 2-amino-6-(hydroxymethyl)-7,8-dihydropteridin-4-ol in the intracellular. 2-amino-4-hydroxy-6-hydroxymethyl-7,8-dihydropteridine:4-aminobenzoate 2-amino-4-hydroxydihydropteridine-6-methenyltransferase (EC 2.5.1.15), encoded by folP [PALO_09170].
- H(+) + 2-Amino-4-hydroxy-6-hydroxymethyl-7,8-dihydropteridine diphosphate + AMP <=> ATP + 2-amino-6-(hydroxymethyl)-7,8-dihydropteridin-4-ol in the intracellular. ATP:2-amino-4-hydroxy-6-hydroxymethyl-7,8-dihydropteridine 6'-pyrophosphotransferase (EC 2.7.6.3), encoded by folK [PALO_09160].
- 7,8-dihydroneopterin <=> glycolaldehyde + 2-amino-6-(hydroxymethyl)-7,8-dihydropteridin-4-ol in the intracellular. 2-amino-4-hydroxy-6-(D-erythro-1,2,3-trihydroxypropyl)-7,8-dihydropteridine glycolaldehyde-lyase (EC 4.1.2.25), encoded by folB [PALO_09165].
- H(+) + pyruvate + 4-aminobenzoate <=> 4-amino-4-deoxychorismate(1-) in the intracellular. 4-amino-4-deoxychorismate pyruvate-lyase (EC 4.1.3.38), encoded by PALO_RS11010 [PALO_11000].
- chorismate(2-) + L-glutamine zwitterion <=> 4-amino-4-deoxychorismate(1-) + L-glutamate in the intracellular. chorismate:L-glutamine aminotransferase (EC 2.6.1.85), encoded by pabB [PALO_01140].
- Tetrahydrofolyl-[Glu](n) + ATP + L-glutamate <=> Tetrahydrofolyl-[Glu](n) + ADP + phosphate in the intracellular. Tetrahydrofolyl-[Glu](n):L-glutamate gamma-ligase (ADP-forming) (EC 6.3.2.17), encoded by PALO_RS06825 [PALO_06790].
- ATP + (6S)-5,6,7,8-tetrahydrofolate + L-glutamate <=> a tetrahydrofolate-glutamate + ADP + phosphate in the intracellular. Tetrahydrofolate:L-glutamate gamma-ligase (ADP-forming) (EC 6.3.2.17), encoded by PALO_RS06825 [PALO_06790].
- 2 H(+) + 2 NADPH + folate <=> 2 NADP(+) + (6S)-5,6,7,8-tetrahydrofolate in the intracellular. 5,6,7,8-tetrahydrofolate:NADP+ oxidoreductase (EC 1.5.1.3), encoded by PALO_RS02570 [PALO_02590].
- H(+) + H2O + 7,8-dihydroneopterin 3'-triphosphate(4-) <=> 2,5-Diamino-6-(5'-triphosphoryl-3',4'-trihydroxy-2'-oxopentyl)- amino-4-oxopyrimidine in the intracellular. 2-Amino-4-hydroxy-6-(erythro-1,2,3-trihydroxypropyl) dihydropteridine triphosphate hydrolase (EC 3.5.4.16), encoded by folE [PALO_09205].
- H(+) + triaminopyrimidine triphosphate <=> 2,5-Diamino-6-(5'-triphosphoryl-3',4'-trihydroxy-2'-oxopentyl)- amino-4-oxopyrimidine in the intracellular. 2,5-Diaminopyrimidine nucleoside triphosphate mutase (EC 3.5.4.16), encoded by folE [PALO_09205].
- H(+) + H2O + GTP <=> Formamidopyrimidine nucleoside triphosphate in the intracellular. GTP 8,9-hydrolase (EC 3.5.4.16), encoded by folE [PALO_09205].
- H2O + Formamidopyrimidine nucleoside triphosphate <=> 2 H(+) + formate + triaminopyrimidine triphosphate in the intracellular. formamidopyrimidine nucleoside triphosphate amidohydrolase (EC 3.5.4.16), encoded by folE [PALO_09205].